Pathway: Terpenoid backbone biosynthesis - Chlamydia trachomatis D/SotonD5
KEGG pathway ctro00900
Organism: Chlamydia trachomatis D/SotonD5 (Prokaryotes > Bacteria > Chlamydiota > Chlamydia)
The steps and any description are KEGG's general ones. This genome's genes are matched to them by orthology.
Class: Metabolism > Metabolism of terpenoids and polyketides

Terpenoids, also known as isoprenoids, are a large class of natural products consisting of isoprene (C5) units. There are two biosynthetic pathways, the mevalonate pathway and the non-mevalonate pathway or the MEP/DOXP pathway, for the terpenoid building blocks: isopentenyl diphosphate (IPP) and dimethylallyl diphosphate (DMAPP). The action of prenyltransferases then generates higher-order building blocks: geranyl diphosphate (GPP), farsenyl diphosphate (FPP), and geranylgeranyl diphosphate (GGPP), which are the precursors of monoterpenoids (C10), sesquiterpenoids (C15), and diterpenoids (C20), respectively. Condensation of these building blocks gives rise to the precursors of sterols (C30) and carotenoids (C40). The MEP/DOXP pathway is absent in higher animals and fungi, but in green plants the MEP/DOXP and mevalonate pathways co-exist in separate cellular compartments. The MEP/DOXP pathway, operating in the plastids, is responsible for the formation of essential oil monoterpenes and linalyl acetate, some sesquiterpenes, diterpenes, and carotenoids and phytol. The mevalonate pathway, operating in the cytosol, gives rise to triterpenes, sterols, and most sesquiterpenes.

[C5 isoprenoid biosynthesis, non-mevalonate pathway (module M00096, partly present)]
(1) D-Glyceraldehyde 3-phosphate + Pyruvate <=> 1-Deoxy-D-xylulose 5-phosphate. Pyruvate + D-Glyceraldehyde 3-phosphate <=> 1-Deoxy-D-xylulose 5-phosphate + CO2 (R05636, EC 2.2.1.7). Catalysed by 1-deoxy-D-xylulose-5-phosphate synthase: SOTOND5_00346.
(2) 1-Deoxy-D-xylulose 5-phosphate => 2-C-Methyl-D-erythritol 4-phosphate. 2-C-Methyl-D-erythritol 4-phosphate + NADP+ <=> 1-Deoxy-D-xylulose 5-phosphate + NADPH + H+ (R05688, EC 1.1.1.267). Catalysed by 1-deoxy-D-xylulose-5-phosphate reductoisomerase: SOTOND5_00074.
(3) 2-C-Methyl-D-erythritol 4-phosphate => 4-(Cytidine 5'-diphospho)-2-C-methyl-D-erythritol. 2-C-Methyl-D-erythritol 4-phosphate + CTP <=> 4-(Cytidine 5'-diphospho)-2-C-methyl-D-erythritol + Diphosphate (R05633, EC 2.7.7.60). Catalysed by 2-C-methyl-D-erythritol 4-phosphate cytidylyltransferase: SOTOND5_00487.
(4) 4-(Cytidine 5'-diphospho)-2-C-methyl-D-erythritol => 2-Phospho-4-(cytidine 5'-diphospho)-2-C-methyl-D-erythritol. 4-(Cytidine 5'-diphospho)-2-C-methyl-D-erythritol + ATP <=> 2-Phospho-4-(cytidine 5'-diphospho)-2-C-methyl-D-erythritol + ADP (R05634, EC 2.7.1.148). Catalysed by 4-diphosphocytidyl-2-C-methyl-D-erythritol kinase: SOTOND5_00857.
(5) 2-Phospho-4-(cytidine 5'-diphospho)-2-C-methyl-D-erythritol => 2-C-Methyl-D-erythritol 2,4-cyclodiphosphate. 2-Phospho-4-(cytidine 5'-diphospho)-2-C-methyl-D-erythritol <=> 2-C-Methyl-D-erythritol 2,4-cyclodiphosphate + CMP (R05637, EC 4.6.1.12). Catalysed by 2-C-methyl-D-erythritol 2,4-cyclodiphosphate synthase: SOTOND5_00458.
(6) 2-C-Methyl-D-erythritol 2,4-cyclodiphosphate => 1-Hydroxy-2-methyl-2-butenyl 4-diphosphate. 2-C-Methyl-D-erythritol 2,4-cyclodiphosphate + 2 Reduced ferredoxin <=> 1-Hydroxy-2-methyl-2-butenyl 4-diphosphate + H2O + 2 Oxidized ferredoxin (R08689, EC 1.17.7.1). Catalysed by (E)-4-hydroxy-3-methylbut-2-enyl-diphosphate synthase: SOTOND5_00059. Alternatively: 1-Hydroxy-2-methyl-2-butenyl 4-diphosphate + H2O + Oxidized flavodoxin <=> 2-C-Methyl-D-erythritol 2,4-cyclodiphosphate + Reduced flavodoxin (R10859, EC 1.17.7.3). Catalysed by (E)-4-hydroxy-3-methylbut-2-enyl-diphosphate synthase: SOTOND5_00059.
(7) 1-Hydroxy-2-methyl-2-butenyl 4-diphosphate => Isopentenyl diphosphate. 1-Hydroxy-2-methyl-2-butenyl 4-diphosphate + 2 Reduced ferredoxin + 2 H+ <=> Isopentenyl diphosphate + 2 Oxidized ferredoxin + H2O (R05884, EC 1.17.7.4). Catalysed by 4-hydroxy-3-methylbut-2-en-1-yl diphosphate reductase: SOTOND5_00917.
(8) Isopentenyl diphosphate <=> Dimethylallyl diphosphate. Reaction R01123. No gene is listed for this step.

[C10-C20 isoprenoid biosynthesis, bacteria (module M00364, partly present)]
(1) Dimethylallyl diphosphate + Isopentenyl diphosphate => Geranyl diphosphate. Dimethylallyl diphosphate + Isopentenyl diphosphate <=> Diphosphate + Geranyl diphosphate (R01658, EC 2.5.1.1). Catalysed by geranylgeranyl diphosphate synthase, type II: SOTOND5_00664.
(2) Geranyl diphosphate + Isopentenyl diphosphate => trans,trans-Farnesyl diphosphate. Geranyl diphosphate + Isopentenyl diphosphate <=> Diphosphate + trans,trans-Farnesyl diphosphate (R02003, EC 2.5.1.10). Catalysed by geranylgeranyl diphosphate synthase, type II: SOTOND5_00664.
(3) trans,trans-Farnesyl diphosphate + Isopentenyl diphosphate => Geranylgeranyl diphosphate. trans,trans-Farnesyl diphosphate + Isopentenyl diphosphate <=> Diphosphate + Geranylgeranyl diphosphate (R02061, EC 2.5.1.29). Catalysed by geranylgeranyl diphosphate synthase, type II: SOTOND5_00664.

[Further reactions]
  trans-Anhydromevalonate 5-phosphate => Isopentenyl phosphate. trans-Anhydromevalonate 5-phosphate <=> Isopentenyl phosphate + CO2 (R12895, EC 4.1.1.126). Catalysed by flavin prenyltransferase: SOTOND5_00227.
  1-Hydroxy-2-methyl-2-butenyl 4-diphosphate => Dimethylallyl diphosphate. Dimethylallyl diphosphate + 2 Oxidized ferredoxin + H2O <=> 1-Hydroxy-2-methyl-2-butenyl 4-diphosphate + 2 Reduced ferredoxin + 2 H+ (R08210, EC 1.17.7.4). Catalysed by 4-hydroxy-3-methylbut-2-en-1-yl diphosphate reductase: SOTOND5_00917.
  trans,trans-Farnesyl diphosphate => di-trans,poly-cis-Undecaprenyl diphosphate. trans,trans-Farnesyl diphosphate + 8 Isopentenyl diphosphate <=> di-trans,poly-cis-Undecaprenyl diphosphate + 8 Diphosphate (R06447, EC 2.5.1.31). Catalysed by undecaprenyl diphosphate synthase: SOTOND5_00475.

[Compounds on the reference map, across all species]
Pyruvate; Acetyl-CoA; D-Glyceraldehyde 3-phosphate; Isopentenyl diphosphate; Dimethylallyl diphosphate; Acetoacetyl-CoA; Geranyl diphosphate; Geranylgeranyl diphosphate; (S)-3-Hydroxy-3-methylglutaryl-CoA; (R)-Mevalonate; trans,trans-Farnesyl diphosphate; (R)-5-Phosphomevalonate; (2E,6E)-Farnesol; (R)-5-Diphosphomevalonate; all-trans-Hexaprenyl diphosphate; cis-1,4-Polyisoprene; 2-trans,6-trans-Farnesal; all-trans-Nonaprenyl diphosphate; all-trans-Octaprenyl diphosphate; all-trans-Heptaprenyl diphosphate; Protein C-terminal S-farnesyl-L-cysteine; di-trans,poly-cis-Undecaprenyl diphosphate; Protein C-terminal S-farnesyl-L-cysteine methyl ester; Phytyl diphosphate; ditrans,polycis-Polyprenyl diphosphate; Polyprenol; 2-C-Methyl-D-erythritol 4-phosphate; 4-(Cytidine 5'-diphospho)-2-C-methyl-D-erythritol; 2-Phospho-4-(cytidine 5'-diphospho)-2-C-methyl-D-erythritol; 1-Deoxy-D-xylulose 5-phosphate; 2-C-Methyl-D-erythritol 2,4-cyclodiphosphate; 1-Hydroxy-2-methyl-2-butenyl 4-diphosphate; Isoprene; 2-cis,6-trans-Farnesyl diphosphate; all-trans-Decaprenyl diphosphate; trans,octacis-Decaprenyl diphosphate; Farnesylcysteine; 2-cis,6-cis-Farnesyl diphosphate; tritrans,heptacis-Undecaprenyl diphosphate; trans,polycis-Polyprenyl diphosphate; S-Farnesyl protein; trans,trans-Farnesyl phosphate; Isopentenyl phosphate; (R)-Mevalonate 3-phosphate; (R)-Mevalonate 3,5-bisphosphate; trans-Anhydromevalonate 5-phosphate

[Related pathways]
  Glycolysis / Gluconeogenesis; Ubiquinone and other terpenoid-quinone biosynthesis; Cysteine and methionine metabolism
